Lactobacillus paracollinoides strain TMW 1.1994 (Tjmoutinho/Lactobacillus): Glycerolipid metabolism
Organism: Secundilactobacillus paracollinoides
5 reactions and 14 genes.
The model file names no subsystems; reactions are grouped by the subsystem or pathway that their identifiers have in BiGG, VMH, KEGG or MetaCyc, so a group may be only a fragment of its pathway.

reaction | equation | compartment | EC | gene rule | PMID
rxn00762_c: glycerol:NAD+ 2-oxidoreductase | NAD + Glycerol <-> NADH + H+ + Glycerone | cytosol | 1.1.1.6 | 240427_._20_._peg_._3198 or 240427_._20_._peg_._3198 | -
rxn00615_c: ATP:glycerol 3-phosphotransferase | ATP + Glycerol <-> ADP + H+ + Glycerol-3-phosphate | cytosol | 2.7.1.30 | 240427_._20_._peg_._111 or 240427_._20_._peg_._1391 | -
rxn00763_c: Glycerol:NAD+ oxidoreductase | NAD + Glycerol <-> NADH + H+ + D-Glyceraldehyde | cytosol | 1.1.1.-, 1.1.1.1, 1.1.1.21 | 240427_._20_._peg_._1141 or 240427_._20_._peg_._1196 or 240427_._20_._peg_._1263 or 240427_._20_._peg_._1491 or 240427_._20_._peg_._2655 or 240427_._20_._peg_._3025 or 240427_._20_._peg_._3036 or 240427_._20_._peg_._776 | -
rxn01286_c: D-Glyceraldehyde:NAD+ oxidoreductase | H2O + NAD + D-Glyceraldehyde -> NADH + 2 H+ + Glycerate | cytosol | 1.2.1.3 | 240427_._20_._peg_._2763 or 240427_._20_._peg_._2764 | -
rxn02235_c: propane-1,3-diol:NAD+ 1-oxidoreductase | NAD + 1,3-Propanediol <-> NADH + H+ + 3-Hydroxypropanal | cytosol | 1.1.1.202 | 240427_._20_._peg_._2669 or 240427_._20_._peg_._2669 | -